One subsystem of AGORA2 Bifidobacterium longum infantis 157F NC, a genome-scale metabolic model of Bifidobacterium longum infantis 157F NC, version 2.01: 3 reactions and 3 genes.

reaction | equation | compartment | EC | gene rule | PMID
2-Oxobutanoate formate lyase | 2-Oxobutanoate + CoA => Formate + Propanoyl-CoA | cytosol | 2.3.1.54 | 565040.3.peg.716 | -
Phosphate acetyltransferase | phosphate + Propanoyl-CoA => CoA + Propanoyl phosphate | cytosol | 2.3.1.8 | 565040.3.peg.685 | -
Propionate kinase | ADP + Propanoyl phosphate <=> ATP + Propionate | cytosol | 2.7.2.1 | 565040.3.peg.684 | -

Subsystem: Propanoate metabolism